Propanoate metabolism in Frankia alni ACN14a
Subsystem of KBase model GCF_000058485.1, a genome-scale metabolic model of Frankia alni ACN14a. It holds 8 reactions and 6 genes.
The model file names no subsystems; reactions are grouped by the subsystem or pathway that their identifiers have in BiGG, VMH, KEGG or MetaCyc, so a group may be only a fragment of its pathway.

- NAD + CoA + 3-Oxo-2-methylpropanoate <-> NADH + CO2 + Propionyl-CoA in the cytosol. 2-Methyl-3-oxopropanoate:NAD+ oxidoreductase (CoA-propanoylating) (EC 1.2.1.27), encoded by FRAAL_RS06170. KEGG R00922.
- H2O + Oxaloacetate + Propionyl-CoA -> CoA + H+ + 2-Methylcitrate in the cytosol. propanoyl-CoA:oxaloacetate C-propanoyltransferase (thioester-hydrolysing, 1-carboxyethyl-forming) (EC 2.3.3.5, 4.1.3.31), encoded by FRAAL_RS10405. KEGG R00931.
- 2-Methylcitrate <-> H2O + cis-2-Methylaconitate in the cytosol. 2-Hydroxybutane-1,2,3-tricarboxylate hydro-lyase (EC 4.2.1.79), encoded by FRAAL_RS21900. KEGG R04424.
- ATP + CoA + Propionate <-> ADP + Phosphate + Propionyl-CoA in the cytosol. Propanoate:CoA ligase (ADP-forming) (EC 6.2.1.13), encoded by FRAAL_RS25625. KEGG R00920.
- Methylisocitrate <-> Pyruvate + Succinate in the cytosol. (2S,3R)-3-hydroxybutane-1,2,3-tricarboxylate pyruvate-lyase (succinate-forming) (EC 4.1.3.30), encoded by FRAAL_RS21895. KEGG R00409.
- PPi + Propionyladenylate -> ATP + Propionate in the cytosol. ATP:propanoate adenylyltransferase (EC 6.2.1.1, 6.2.1.17), encoded by FRAAL_RS25625. KEGG R01354.
- ATP + Propionate <-> ADP + Propionyl phosphate in the cytosol. ATP:propanoate phosphotransferase (EC 2.7.2.1, 2.7.2.15), encoded by FRAAL_RS25005. KEGG R01353.
- CoA + Propionyladenylate -> AMP + H+ + Propionyl-CoA in the cytosol. Propionyladenylate:CoA propionyltransferase (EC 6.2.1.1, 6.2.1.17), encoded by FRAAL_RS25625. KEGG R00926.

Genes: FRAAL_RS06170, FRAAL_RS10405, FRAAL_RS21895, FRAAL_RS25625, FRAAL_RS21900, FRAAL_RS25005